One subsystem of Model Exported from COBRA Toolbox (emilpaulitz/PCM), a genome-scale metabolic model of an organism or community that the file does not name: 3 reactions and 2 genes.

1. pimeloyl-CoA:L-alanine C-carboxyhexanoyltransferase (decarboxylating), EC 2.3.1.47
   L-Alanine + Pimeloyl-CoA -> CoA + CO2, carbon dioxide + 4 H+, proton + 8-Amino-7-oxononanoate  (chloroplast)
   Note: Evidence and GPR from Uniprot or BRENDA

2. S-adenosyl-L-methionine:8-amino-7-oxononanoate aminotransferase, EC 2.6.1.62
   S-Adenosylmethionine + 8-Amino-7-oxononanoate <-> S-Adenosyl-4-methylthio-2-oxobutanoate + 7,8-Diaminononanoate  (chloroplast)
   Genes: Potri.006G170400 or Potri.018G095601
   Note: Evidence and GPR from Uniprot or BRENDA

3. 7,8-diaminononanoate:carbon-dioxide cyclo-ligase, EC 6.3.3.3
   Adenosine 5-triphosphate + CO2, carbon dioxide + 7,8-Diaminononanoate -> Adenosine 5-diphosphate + Orthophosphate + 2 H+, proton + Dethiobiotin  (chloroplast)
   Genes: Potri.006G170400 or Potri.018G095601
   Note: Evidence and GPR from Uniprot or BRENDA

Subsystem: Biotin metabolism